Pathway: Methane metabolism - Citrobacter sp. LUTT5
KEGG pathway citr00680
Organism: Citrobacter sp. LUTT5 (Prokaryotes > Bacteria > Enterobacteria > Citrobacter)
The steps and any description are KEGG's general ones. This genome's genes are matched to them by orthology.
Only part of this genome's gene assignments is listed here.
Class: Metabolism > Energy metabolism

[Serine biosynthesis, glycerate-3P => serine (module M00020, partly present)]
(1) 3-Phospho-D-glycerate => 3-Phosphonooxypyruvate. 3-Phospho-D-glycerate + NAD+ <=> 3-Phosphonooxypyruvate + NADH + H+ (R01513, EC 1.1.1.95). Catalysed by D-3-phosphoglycerate dehydrogenase / 2-oxoglutarate reductase: serA (GUC46_04095).
(2) 3-Phosphonooxypyruvate => O-Phospho-L-serine. O-Phospho-L-serine + 2-Oxoglutarate <=> 3-Phosphonooxypyruvate + L-Glutamate (R04173, EC 2.6.1.52). Catalysed by phosphoserine aminotransferase: serC (GUC46_15405).
(3) O-Phospho-L-serine => L-Serine. Reaction R00582.

[Formaldehyde assimilation, ribulose monophosphate pathway (module M00345, partly present)]
(1) D-Ribulose 5-phosphate + Formaldehyde => D-arabino-Hex-3-ulose 6-phosphate. Reaction R05338.
(2) D-arabino-Hex-3-ulose 6-phosphate => D-Fructose 6-phosphate. Reaction R05339.
(3) D-Fructose 6-phosphate => D-Fructose 1,6-bisphosphate. ATP + D-Fructose 6-phosphate <=> ADP + D-Fructose 1,6-bisphosphate (R00756, EC 2.7.1.11). Catalysed by 6-phosphofructokinase 1: pfkA (GUC46_22940); 6-phosphofructokinase 2: pfkB (GUC46_13670).
(4) D-Fructose 1,6-bisphosphate <=> D-Glyceraldehyde 3-phosphate. D-Fructose 1,6-bisphosphate <=> Glycerone phosphate + D-Glyceraldehyde 3-phosphate (R01068, EC 4.1.2.13). Catalysed by fructose-bisphosphate aldolase, class II: fbaA (GUC46_04040); fructose-bisphosphate aldolase, class I: fbaB (GUC46_08505).

[Further reactions]
- Oxaloacetate => (S)-Malate. (S)-Malate + NAD+ <=> Oxaloacetate + NADH + H+ (R00342, EC 1.1.1.37). Catalysed by malate dehydrogenase: mdh (GUC46_02335).
- Acetate <=> Acetyl-CoA. ATP + Acetate + CoA <=> AMP + Diphosphate + Acetyl-CoA (R00235, EC 6.2.1.1). Catalysed by acetyl-CoA synthetase: acs (GUC46_22055).
- (2R)-3-Sulfolactate => 3-Sulfopyruvate. (2R)-3-Sulfolactate + NAD+ <=> 3-Sulfopyruvate + NADH + H+ (R07136, EC 1.1.1.37). Catalysed by malate dehydrogenase: mdh.
- D-Fructose 1,6-bisphosphate => D-Fructose 6-phosphate. D-Fructose 1,6-bisphosphate + H2O <=> D-Fructose 6-phosphate + Orthophosphate (R00762, EC 3.1.3.11). Catalysed by fructose-1,6-bisphosphatase II: glpX (GUC46_22895).
- 2-Phospho-D-glycerate <=> 3-Phospho-D-glycerate (R01518, EC 5.4.2.11, 5.4.2.12). Catalysed by 2,3-bisphosphoglycerate-dependent phosphoglycerate mutase: gpmA (GUC46_16110); 2,3-bisphosphoglycerate-independent phosphoglycerate mutase: gpmM (GUC46_00590); 2,3-bisphosphoglycerate-dependent phosphoglycerate mutase: gpmB (GUC46_20325).
- Formate => CO2. Formate + NAD+ <=> H+ + CO2 + NADH (R00519, EC 1.17.1.9). Catalysed by formate dehydrogenase major subunit: fdnG (GUC46_23050); formate dehydrogenase iron-sulfur subunit: fdxH (GUC46_23055); formate dehydrogenase subunit gamma: fdoI (GUC46_23060).
- S-Formylglutathione => Formate. S-Formylglutathione + H2O <=> Formate + Glutathione (R00527, EC 3.1.2.12). Catalysed by S-formylglutathione hydrolase: fghA (GUC46_08240).
- Trimethylamine N-oxide => Trimethylamine. Trimethylamine + 2 Ferricytochrome c + H2O <=> Trimethylamine N-oxide + 2 Ferrocytochrome c + 2 H+ (R02560, EC 1.7.2.3). Catalysed by trimethylamine-N-oxide reductase (cytochrome c): torA (GUC46_08050), torA (GUC46_17160); trimethylamine-N-oxide reductase (cytochrome c): GUC46_17140.

[Other genes on the map]
- torC (GUC46_08045): (GenBank) pentaheme c-type cytochrome TorC [K03532]
- torC (GUC46_17165): (GenBank) pentaheme c-type cytochrome TorC [K03532]
- torD (GUC46_08055): (GenBank) molecular chaperone TorD [K03533]
- torD (GUC46_17155): (GenBank) molecular chaperone TorD [K03533]
- GUC46_17145: cytochrome C [K07821]
